Oxidative Phosphorylation in Aeromicrobium massiliense JC14
Subsystem of EMBL GEMs Aeromicrobium massiliense JC14, a genome-scale metabolic model of Aeromicrobium massiliense JC14. It holds 12 reactions and 23 genes.
The model file names no subsystems; reactions are grouped by the subsystem or pathway that their identifiers have in BiGG, VMH, KEGG or MetaCyc, so a group may be only a fragment of its pathway.

reaction | equation | compartment | EC | gene rule | PMID
CA2abc: Calcium transport via ABC system | ATP [cytosol] + H2O [cytosol] + Calcium [extracellular space] => ADP [cytosol] + Calcium [cytosol] + H+ [cytosol] + Phosphate [cytosol] | several | 3.6.3.8 | WP_019145861.1 | -
GLCDpp: Glucose dehydrogenase (ubiquinone-8 as acceptor) (periplasm) | Ubiquinone-8 [cytosol] + D-Glucose [periplasm] + H2O [periplasm] => Ubiquinol-8 [cytosol] + D-Gluconate [periplasm] + H+ [periplasm] | several | - | WP_019145478.1 | -
L_LACD2: L-Lactate dehydrogenase (ubiquinone) | L-Lactate + Ubiquinone-8 => Pyruvate + Ubiquinol-8 | cytosol | 1.1.2.3 | WP_019145114.1 and WP_038951677.1 and WP_049798290.1 | -
POX: Pyruvate oxidase | H2O + Pyruvate + Ubiquinone-8 => Acetate + CO2 + Ubiquinol-8 | cytosol | - | WP_019145434.1 | -
NADPHQR2: NADPH Quinone Reductase (Ubiquinone-8) | H+ + NADPH + Ubiquinone-8 => NADP+ + Ubiquinol-8 | cytosol | - | WP_019143853.1 | -
NO3R1: Nitrate reductase (Ubiquinol-8) | 2 H+ [cytosol] + Nitrate [cytosol] + Ubiquinol-8 [cytosol] => H2O [cytosol] + Nitrite [cytosol] + Ubiquinone-8 [cytosol] + 2 H+ [extracellular space] | several | - | WP_019145845.1 and WP_019145846.1 and WP_019145847.1 and WP_019145848.1 | -
QRr | H+ + NADPH + Ubiquinone => NADP+ + Ubiquinol | cytosol | - | WP_019143930.1 | -
TRDR: Thioredoxin reductase (NADPH) | H+ + NADPH + Oxidized thioredoxin => NADP+ + Reduced thioredoxin | cytosol | 1.8.1.9 | WP_019145476.1 or WP_020691395.1 or WP_049798230.1 or WP_081591805.1 | -
CYO1a | 2 H+ [cytosol] + 2 Ferricytochrome c [cytosol] + Ubiquinol [cytosol] => 2 H+ [extracellular space] + 2 Ferrocytochrome c C42H53FeN8O6S2 [cytosol] + Ubiquinone [cytosol] | several | - | WP_019146344.1 and WP_019146345.1 and WP_019146346.1 | -
CYO1b | 0.5 O2 + 2 Ferrocytochrome c C42H53FeN8O6S2 => H2O + 2 Ferricytochrome c | cytosol | - | WP_019146339.1 and WP_019146340.1 and WP_081591928.1 and WP_081592001.1 | -
L_LACD3: L-Lactate dehydrogenase (menaquinone) | L-Lactate + Menaquinone 8 => Menaquinol 8 + Pyruvate | cytosol | 1.1.2.3 | WP_019145114.1 and WP_038951677.1 and WP_049798290.1 | -
NO3R2: Nitrate reductase (Menaquinol-8) | 2 H+ [cytosol] + Menaquinol 8 [cytosol] + Nitrate [cytosol] => H2O [cytosol] + Menaquinone 8 [cytosol] + Nitrite [cytosol] + 2 H+ [extracellular space] | several | - | WP_019145845.1 and WP_019145846.1 and WP_019145847.1 and WP_019145848.1 | -